Model Exported from COBRA Toolbox (emilpaulitz/PCM): MetaCyc:L-glutamate degradation IV
Organism: an organism or community that the file does not name
4 reactions.

reaction | equation | compartment | EC | gene rule | PMID
L-glutamate 1-carboxy-lyase (4-aminobutanoate-forming) | Glutamate + H+, proton + 0.447296 prot_standard → 4-Aminobutanoate + CO2, carbon dioxide | chloroplast | 4.1.1.15 | - | -
4-aminobutanoate:2-oxoglutarate aminotransferase | alpha-Ketoglutarate, 2-Oxoglutarate + H+, proton + 4-Aminobutanoate + 0.447296 prot_standard → Glutamate + Succinate semialdehyde | chloroplast | 2.6.1.19 | - | -
4-aminobutanoate:2-oxoglutarate aminotransferase (reversible) | Glutamate + Succinate semialdehyde + 0.447296 prot_standard → alpha-Ketoglutarate, 2-Oxoglutarate + H+, proton + 4-Aminobutanoate | chloroplast | 2.6.1.19 | - | -
succinate-semialdehyde:NAD+ oxidoreductase | H2O, water + Succinate semialdehyde + NAD+ + 0.447296 prot_standard → NADH + Succinate + H+, proton | chloroplast | 1.2.1.16, 1.2.1.24 | - | -